One subsystem of Path2Models BMID000000142573, a genome-scale metabolic model of Faecalibacterium prausnitzii L2-6: 2 reactions and 2 genes.
The model assigns no subsystems; reactions are grouped by the KEGG pathway of their KEGG reaction, so a group may be only a fragment of its pathway. Arrows are two-way because the pipeline did not curate directions.

reaction | equation | compartment | EC | gene rule | PMID
D-alanine:D-alanine ligase (ADP-forming) | H(+) + D-alanyl-D-alanine + ADP + phosphate <=> 2 D-alanine zwitterion + ATP | intracellular | 6.3.2.4 | FP2_02400 | -
alanine racemase | D-alanine zwitterion <=> L-alanine zwitterion | intracellular | 5.1.1.1 | FP2_10320 | -

Subsystem: D-Alanine metabolism